AGORA2 Salmonella enterica subsp enterica serovar Bareilly str 07 0873: O-glycan degradation
Organism: Salmonella enterica subsp enterica serovar Bareilly str 07 0873
5 reactions and 5 genes.

1. GD1b synthase
   CMP-N-acetyl-beta-neuraminate(2-) + ganglioside GM1 ⇌ CMP + GD1b + H+  (cytosol)
   Genes: WP_000348074.1 or L091_RS0119370

2. GD2 synthase
   N-Acetyl-D-galactosaminyl-1,4-beta-N-acetylneuraminyl-2,3-alpha-D- galactosyl-1,4-beta-D-glucosylceramide + CMP-N-acetyl-beta-neuraminate(2-) ⇌ CMP + GD2 + H+  (cytosol)
   Genes: L091_RS0119370 or WP_000348074.1

3. GQ1 synthase
   CMP-N-acetyl-beta-neuraminate(2-) + GT1a ⇌ CMP + GQ1 + H+  (cytosol)
   Genes: L091_RS0119370 or WP_000348074.1

4. GT1b synthase
   CMP-N-acetyl-beta-neuraminate(2-) + N-acetylneuraminosyl-D-galactosyl-N-acetyl-D-galactosaminyl-(N-acetylneuraminosyl)-D-galactosyl-D-glucosylceramide dianion ⇌ CMP + GT1b + H+  (cytosol)
   Genes: WP_000348074.1 or L091_RS0119370

5. Sialidase, Cytosol (Neu2)
   GT1b + H2O → N-acetylneuraminate + GD1b  (cytosol)
   Genes: L091_RS0109405 or WP_000871553.1 or WP_023239156.1